# Biosynthesis of secondary metabolites - Salvia miltiorrhiza (redroot sage) (part 5 of 5)
KEGG pathway smil01110
Organism: Salvia miltiorrhiza (redroot sage) (Eukaryotes > Plants > Eudicots > Mint family)
Derived from the reference map by orthology, which does not show that the pathway is active here.
Only part of this genome's gene assignments is listed here.

Further reactions
- Succinate <=> Succinyl-CoA. ITP + Succinate + CoA <=> IDP + Orthophosphate + Succinyl-CoA (R00727, EC 6.2.1.4). Catalysed by succinyl-CoA synthetase alpha subunit: 130997436, 131005953; succinyl-CoA synthetase beta subunit: 130999948, 131014261.
- Succinate <=> Fumarate. Quinone + Succinate <=> Hydroquinone + Fumarate (R02164, EC 1.3.5.1). Catalysed by succinate dehydrogenase (ubiquinone) flavoprotein subunit: 131003467, 131023895; succinate dehydrogenase (ubiquinone) iron-sulfur subunit: 130985602, 130985665, 131008730, 131012447, 131012853, 131023468; succinate dehydrogenase (ubiquinone) subunit 4: 131026521.
- O-Phospho-L-homoserine <=> L-Cystathionine. O-Phospho-L-homoserine + L-Cysteine <=> L-Cystathionine + Orthophosphate (R13363, EC 2.5.1.160). Catalysed by plant cystathionine gamma-synthase: 130989577.
- L-Threonine <=> Glycine. L-Threonine <=> Glycine + Acetaldehyde (R00751, EC 4.1.2.48). Catalysed by threonine aldolase: 130997432.
- L-Threonine <=> 2-Oxobutanoate. L-Threonine <=> 2-Oxobutanoate + Ammonia (R00996, EC 4.3.1.19). Catalysed by threonine dehydratase: 130997888.
- dTDP-L-rhamnose <=> dTDP-4-oxo-6-deoxy-D-glucose. dTDP-L-rhamnose + NADP+ <=> dTDP-4-oxo-6-deoxy-D-glucose + NADPH + H+ (R08935, EC 1.1.1.-). Catalysed by 3,5-epimerase/4-reductase: 131026383.
- Geranyl diphosphate <=> Myrcene. Geranyl diphosphate <=> Myrcene + Diphosphate (R02009, EC 4.2.3.15). Catalysed by (-)-camphene/tricyclene/(4S)-limonene/myrcene synthase: 131005775.
- Geranyl diphosphate <=> (S)-Limonene. Geranyl diphosphate <=> (S)-Limonene + Diphosphate (R02013, EC 4.2.3.16). Catalysed by (-)-camphene/tricyclene/(4S)-limonene/myrcene synthase: 131005775.
- delta-Carotene <=> epsilon-Carotene (R07840, EC 5.5.1.18). Catalysed by lycopene epsilon-cyclase: 130988432.
- beta-Carotene <=> 9-cis-beta-Carotene (R10282, EC 5.2.1.14). Catalysed by beta-carotene isomerase: 131016354.
- 9-cis-10'-Apo-beta-carotenal <=> Carlactone. 9-cis-10'-Apo-beta-carotenal + 2 Oxygen <=> Carlactone + (2E,4E,6E)-7-Hydroxy-4-methylhepta-2,4,6-trienal (R10558, EC 1.13.11.69). Catalysed by carlactone synthase / all-trans-10'-apo-beta-carotenal 13,14-cleaving dioxygenase: 131015360.
- Links Echinenone and 3'-Hydroxyechinenone. Echinenone + 2 Reduced ferredoxin + H+ + Oxygen <=> 3'-Hydroxyechinenone + 2 Oxidized ferredoxin + H2O (R07561, EC 1.14.15.24). Catalysed by beta-carotene 3-hydroxylase: 130993429.
- Links 3'-Hydroxyechinenone and Adonixanthin. 3'-Hydroxyechinenone + 2 Reduced ferredoxin + H+ + Oxygen <=> Adonixanthin + 2 Oxidized ferredoxin + H2O (R07569, EC 1.14.15.24). Catalysed by beta-carotene 3-hydroxylase: 130993429.
- Echinenone <=> 3-Hydroxyechinenone. Echinenone + 2 Reduced ferredoxin + H+ + Oxygen <=> 3-Hydroxyechinenone + 2 Oxidized ferredoxin + H2O (R07562, EC 1.14.15.24). Catalysed by beta-carotene 3-hydroxylase: 130993429.
- 3-Hydroxyechinenone <=> Adonixanthin. 3-Hydroxyechinenone + 2 Reduced ferredoxin + H+ + Oxygen <=> Adonixanthin + 2 Oxidized ferredoxin + H2O (R07570, EC 1.14.15.24). Catalysed by beta-carotene 3-hydroxylase: 130993429.
- Dihydrokaempferol <=> Taxifolin. Dihydrokaempferol + [Reduced NADPH---hemoprotein reductase] + Oxygen <=> Taxifolin + [Oxidized NADPH---hemoprotein reductase] + H2O (R03124, EC 1.14.14.81). Catalysed by flavonoid 3',5'-hydroxylase: 130992580.
- Kaempferol <=> Quercetin. Kaempferol + [Reduced NADPH---hemoprotein reductase] + Oxygen <=> Quercetin + [Oxidized NADPH---hemoprotein reductase] + H2O (R06538, EC 1.14.14.81). Catalysed by flavonoid 3',5'-hydroxylase: 130992580.
- Kaempferol 3-O-glucoside <=> Kaempferol 3-O-beta-D-glucosyl-(1->2)-beta-D-glucoside. Kaempferol 3-O-glucoside + UDP-glucose <=> Kaempferol 3-O-beta-D-glucosyl-(1->2)-beta-D-glucoside + UDP (R06804, EC 2.4.1.239). Catalysed by flavonol-3-O-glucoside/galactoside glucosyltransferase: 131013471.
- Kaempferol-3-O-galactoside <=> Kaempferol 3-O-beta-D-glucosylgalactoside. Kaempferol-3-O-galactoside + UDP-glucose <=> Kaempferol 3-O-beta-D-glucosylgalactoside + UDP (R08128, EC 2.4.1.-). Catalysed by flavonol-3-O-glucoside/galactoside glucosyltransferase: 131013471.
- cis-3,4-Leucopelargonidin <=> Dihydrokaempferol. cis-3,4-Leucopelargonidin + 2-Oxoglutarate + Oxygen <=> Dihydrokaempferol + Succinate + CO2 + H2O (R06540, EC 1.14.20.4). Catalysed by anthocyanidin synthase: 130994631.
- Pelargonidin <=> Pelargonidin 3-O-glucoside. Pelargonidin + UDP-glucose <=> Pelargonidin 3-O-glucoside + UDP (R06534, EC 2.4.1.115). Catalysed by anthocyanidin 3-O-glucosyltransferase: 131003928.
- Pelargonidin 3-O-glucoside <=> Pelargonidin 3-O-(6-caffeoyl-beta-D-glucoside). Pelargonidin 3-O-glucoside + Caffeoyl-CoA <=> Pelargonidin 3-O-(6-caffeoyl-beta-D-glucoside) + CoA (R07873, EC 2.3.1.215). Catalysed by anthocyanidin 3-O-glucoside 6''-O-acyltransferase: 131012594, 131012595, 131012596.
- Aminofructose 6-phosphate <=> Iminoerythrose 4-phosphate. Aminofructose 6-phosphate + D-Ribose 5-phosphate <=> Iminoerythrose 4-phosphate + Sedoheptulose 7-phosphate (R06590, EC 2.2.1.1). Catalysed by transketolase: 131020638, 131020639, 131022036.
- Cadaverine <=> 5-Aminopentanal. Cadaverine + H2O + Oxygen <=> 5-Aminopentanal + Ammonia + Hydrogen peroxide (R06740, EC 1.4.3.21). Catalysed by primary-amine oxidase: 130991498, 131025699.
- AMP <=> ADP. ADP + H2O <=> AMP + Orthophosphate (R00122, EC 3.6.1.5). Catalysed by apyrase: 130995795; apyrase: 130992591, 131026219, 131026221.
- AMP <=> ADP. ATP + AMP <=> 2 ADP (R00127, EC 2.7.4.3). Catalysed by adenylate kinase: 130987431, 130987546, 130987811, 131003517, 131010186, 131014936, 131016704; adenylate kinase: 131000690.
- AMP <=> IMP. AMP + H2O <=> IMP + Ammonia (R00181, EC 3.5.4.6). Catalysed by AMP deaminase: 130995712, 131016530.
- IMP <=> 1-(5'-Phosphoribosyl)-5-formamido-4-imidazolecarboxamide. IMP + H2O <=> 1-(5'-Phosphoribosyl)-5-formamido-4-imidazolecarboxamide (R01127, EC 3.5.4.10). Catalysed by phosphoribosylaminoimidazolecarboxamide formyltransferase / IMP cyclohydrolase: 131000344.
- Xanthosine 5'-phosphate <=> Xanthine. Xanthosine 5'-phosphate + Diphosphate <=> Xanthine + 5-Phospho-alpha-D-ribose 1-diphosphate (R02142, EC 2.4.2.8). Catalysed by hypoxanthine phosphoribosyltransferase: 130994881.
- Xanthosine 5'-phosphate <=> Xanthosine. Xanthosine 5'-phosphate + H2O <=> Xanthosine + Orthophosphate (R02719, EC 3.1.3.5). Catalysed by 5'/3'-nucleotidase: 130991338, 130991480, 130993027, 131001064.
- L-Asparagine <=> L-Aspartate. L-Asparagine + H2O <=> L-Aspartate + Ammonia (R00485, EC 3.5.1.1). Catalysed by L-asparaginase / beta-aspartyl-peptidase: 130998157, 131008720, 131008777.
- Sulfate <=> Adenylyl sulfate. ATP + Sulfate <=> Diphosphate + Adenylyl sulfate (R00529, EC 2.7.7.4). Catalysed by 3'-phosphoadenosine 5'-phosphosulfate synthase: 130991365, 130995560, 131001117.
- L-Asparagine <=> L-Aspartate. ATP + L-Aspartate + L-Glutamine + H2O <=> AMP + Diphosphate + L-Asparagine + L-Glutamate (R00578, EC 6.3.5.4). Catalysed by asparagine synthase (glutamine-hydrolysing): 130992043, 131021826.
- N-Acetylornithine <=> L-Ornithine. N-Acetylornithine + H2O <=> Acetate + L-Ornithine (R00669, EC 3.5.1.14). Catalysed by aminoacylase: 131009403, 131024158.
- (S)-Lactate <=> Pyruvate. (S)-Lactate + NAD+ <=> Pyruvate + NADH + H+ (R00703, EC 1.1.1.27). Catalysed by L-lactate dehydrogenase: 131025007, 131025029.
- Ethanol <=> Acetaldehyde. Ethanol + NADP+ <=> Acetaldehyde + NADPH + H+ (R00746, EC 1.1.1.2). Catalysed by alcohol dehydrogenase (NADP+): 131022540, 131022727.
- Ethanol <=> Acetaldehyde. Ethanol + NAD+ <=> Acetaldehyde + NADH + H+ (R00754, EC 1.1.1.1). Catalysed by alcohol dehydrogenase: 131004415; S-(hydroxymethyl)glutathione dehydrogenase / alcohol dehydrogenase: 130990344, 131001971, 131013004; alcohol dehydrogenase class-P: 130992820, 131011754.
- 5-Phosphoribosylamine <=> 5-Phospho-alpha-D-ribose 1-diphosphate. 5-Phosphoribosylamine + Diphosphate + L-Glutamate <=> L-Glutamine + 5-Phospho-alpha-D-ribose 1-diphosphate + H2O (R01072, EC 2.4.2.14). Catalysed by amidophosphoribosyltransferase: 131001022, 131005590.
- L-Leucine <=> 4-Methyl-2-oxopentanoate. L-Leucine + 2-Oxoglutarate <=> 4-Methyl-2-oxopentanoate + L-Glutamate (R01090, EC 2.6.1.42). Catalysed by branched-chain amino acid aminotransferase: 131001814, 131010660.
- Butanoyl-CoA <=> Crotonoyl-CoA. Butanoyl-CoA + FAD <=> FADH2 + Crotonoyl-CoA (R01175, EC 1.3.3.6, 1.3.8.7). Catalysed by acyl-CoA oxidase: 131021807, 131022673; acyl-CoA dehydrogenase: 131020999.
- L-Asparagine <=> 3-Cyano-L-alanine. L-Asparagine <=> 3-Cyano-L-alanine + H2O (R01267, EC 3.5.5.4, 4.2.1.65). Catalysed by beta-cyano-L-alanine hydratase/nitrilase: 131021509, 131021845.
- Phenyllactate <=> Phenylpyruvate. Phenyllactate + NAD+ <=> Phenylpyruvate + NADH + H+ (R01370, EC 1.1.1.237). Catalysed by hydroxyphenylpyruvate reductase: 130992480.
- Phenyllactate <=> Phenylpyruvate. Phenyllactate + NADP+ <=> Phenylpyruvate + NADPH + H+ (R01371, EC 1.1.1.237). Catalysed by hydroxyphenylpyruvate reductase: 130992480.
- alpha-D-Glucose <=> beta-D-Glucose (R01602, EC 5.1.3.3). Catalysed by aldose 1-epimerase: 130987764, 131021301.
- beta-D-Glucose <=> beta-D-Glucose 6-phosphate. ATP + beta-D-Glucose <=> ADP + beta-D-Glucose 6-phosphate (R01600, EC 2.7.1.1). Catalysed by hexokinase: 131001790, 131007101, 131007136, 131011081, 131013177.
- alpha-D-Glucose <=> alpha-D-Glucose 6-phosphate. ATP + alpha-D-Glucose <=> ADP + alpha-D-Glucose 6-phosphate (R01786, EC 2.7.1.1). Catalysed by hexokinase: 131001790, 131007101, 131007136, 131011081, 131013177.
- (S)-3-Hydroxybutanoyl-CoA <=> Acetoacetyl-CoA. (S)-3-Hydroxybutanoyl-CoA + NAD+ <=> Acetoacetyl-CoA + NADH + H+ (R01975, EC 1.1.1.35). Catalysed by enoyl-CoA hydratase/3-hydroxyacyl-CoA dehydrogenase: 130995376, 131020988.
- 2-Hexaprenyl-3-methyl-5-hydroxy-6-methoxy-1,4-benzoquinone <=> Ubiquinone-6. 2-Hexaprenyl-3-methyl-5-hydroxy-6-methoxy-1,4-benzoquinone + S-Adenosyl-L-methionine <=> Ubiquinone-6 + S-Adenosyl-L-homocysteine (R02175, EC 2.1.1.64). Catalysed by polyprenyldihydroxybenzoate methyltransferase / 3-demethylubiquinol 3-O-methyltransferase: 131009089.
- N-Acetylornithine <=> N-Acetyl-L-glutamate 5-semialdehyde. N-Acetylornithine + 2-Oxoglutarate <=> N-Acetyl-L-glutamate 5-semialdehyde + L-Glutamate (R02283, EC 2.6.1.11). Catalysed by acetylornithine aminotransferase: 131005081.
- Prunasin <=> Mandelonitrile. Prunasin + H2O <=> Mandelonitrile + D-Glucose (R02558, EC 3.2.1.21). Catalysed by beta-glucosidase: 130986997, 131015985, 131022085; beta-glucosidase: 130997553, 131006746, 131020433, 131022759, 131023090, 131026613; beta-glucosidase: 130990302.
- Long-chain acyl-CoA <=> Long-chain fatty acid. Long-chain acyl-CoA + H2O <=> Long-chain fatty acid + CoA (R09450, EC 3.1.2.2). Catalysed by acyl-coenzyme A thioesterase 1/2/4: 131020677.
- Long-chain alcohol <=> Wax ester. Long-chain acyl-CoA + Long-chain alcohol <=> CoA + Wax ester (R13459, EC 2.3.1.75). Catalysed by long-chain-alcohol O-fatty-acyltransferase: 130986230.
- Prunasin <=> Amygdalin. Prunasin + D-Glucose <=> Amygdalin + H2O (R02985, EC 3.2.1.21). Catalysed by beta-glucosidase: 130986997, 131015985, 131022085; beta-glucosidase: 130997553, 131006746, 131020433, 131022759, 131023090, 131026613; beta-glucosidase: 130990302.
- (S)-3-Hydroxybutanoyl-CoA <=> Crotonoyl-CoA. (S)-3-Hydroxybutanoyl-CoA <=> Crotonoyl-CoA + H2O (R03026, EC 4.2.1.17). Catalysed by enoyl-CoA hydratase: 131024248; enoyl-CoA hydratase/3-hydroxyacyl-CoA dehydrogenase: 130995376, 131020988.
- (S)-2-Methylbutanoyl-CoA <=> 2-Methylbut-2-enoyl-CoA. (S)-2-Methylbutanoyl-CoA + Acceptor <=> 2-Methylbut-2-enoyl-CoA + Reduced acceptor (R03172, EC 1.3.8.7). Catalysed by acyl-CoA dehydrogenase: 131020999.
- Links (S)-2-Methylbutanoyl-CoA and CoA. (S)-2-Methylbutanoyl-CoA + Enzyme N6-(dihydrolipoyl)lysine <=> CoA + [Dihydrolipoyllysine-residue (2-methylpropanoyl)transferase] S-(2-methylbutanoyl)dihydrolipoyllysine (R03174, EC 2.3.1.168). Catalysed by 2-oxoisovalerate dehydrogenase E2 component (dihydrolipoyl transacylase): 130991750.
- (R)-3-(4-Hydroxyphenyl)lactate <=> 3-(4-Hydroxyphenyl)pyruvate. (R)-3-(4-Hydroxyphenyl)lactate + NAD+ <=> 3-(4-Hydroxyphenyl)pyruvate + NADH + H+ (R03337, EC 1.1.1.237). Catalysed by hydroxyphenylpyruvate reductase: 130992480.
- (R)-3-(4-Hydroxyphenyl)lactate <=> 3-(4-Hydroxyphenyl)pyruvate. (R)-3-(4-Hydroxyphenyl)lactate + NADP+ <=> 3-(4-Hydroxyphenyl)pyruvate + NADPH + H+ (R03339, EC 1.1.1.237). Catalysed by hydroxyphenylpyruvate reductase: 130992480.
- Lathosterol <=> 5alpha-Cholest-8-en-3beta-ol (R03353, EC 5.3.3.5). Catalysed by cholestenol Delta-isomerase: 130999434.
- (3Z)-Phytochromobilin <=> Biliverdin. (3Z)-Phytochromobilin + 2 Oxidized ferredoxin <=> Biliverdin + 2 Reduced ferredoxin (R03678, EC 1.3.7.4). Catalysed by phytochromobilin:ferredoxin oxidoreductase: 131006824.
- 5-Phosphoribosylamine <=> 5'-Phosphoribosylglycinamide. ATP + 5-Phosphoribosylamine + Glycine <=> ADP + Orthophosphate + 5'-Phosphoribosylglycinamide (R04144, EC 6.3.4.13). Catalysed by phosphoribosylamine---glycine ligase: 130985158, 131014756.
- 5'-Phosphoribosylglycinamide <=> 5'-Phosphoribosyl-N-formylglycinamide. 10-Formyltetrahydrofolate + 5'-Phosphoribosylglycinamide <=> Tetrahydrofolate + 5'-Phosphoribosyl-N-formylglycinamide (R04325, EC 2.1.2.2). Catalysed by phosphoribosylglycinamide formyltransferase: 130985855.
- 5'-Phosphoribosyl-N-formylglycinamide <=> 2-(Formamido)-N1-(5'-phosphoribosyl)acetamidine. ATP + 5'-Phosphoribosyl-N-formylglycinamide + L-Glutamine + H2O <=> ADP + Orthophosphate + 2-(Formamido)-N1-(5'-phosphoribosyl)acetamidine + L-Glutamate (R04463, EC 6.3.5.3). Catalysed by phosphoribosylformylglycinamidine synthase: 131005860, 131005861.
- 2-(Formamido)-N1-(5'-phosphoribosyl)acetamidine <=> Aminoimidazole ribotide. ATP + 2-(Formamido)-N1-(5'-phosphoribosyl)acetamidine <=> ADP + Orthophosphate + Aminoimidazole ribotide (R04208, EC 6.3.3.1). Catalysed by phosphoribosylformylglycinamidine cyclo-ligase: 130985132, 130992626, 130992627.
- 1-(5-Phospho-D-ribosyl)-5-amino-4-imidazolecarboxylate <=> Aminoimidazole ribotide. 1-(5-Phospho-D-ribosyl)-5-amino-4-imidazolecarboxylate <=> Aminoimidazole ribotide + CO2 (R04209, EC 4.1.1.21). Catalysed by phosphoribosylaminoimidazole carboxylase: 130985195.
- 1-(5-Phospho-D-ribosyl)-5-amino-4-imidazolecarboxylate <=> 1-(5'-Phosphoribosyl)-5-amino-4-(N-succinocarboxamide)-imidazole. ATP + 1-(5-Phospho-D-ribosyl)-5-amino-4-imidazolecarboxylate + L-Aspartate <=> ADP + Orthophosphate + 1-(5'-Phosphoribosyl)-5-amino-4-(N-succinocarboxamide)-imidazole (R04591, EC 6.3.2.6). Catalysed by phosphoribosylaminoimidazole-succinocarboxamide synthase: 131026247.
- 1-(5'-Phosphoribosyl)-5-amino-4-(N-succinocarboxamide)-imidazole <=> 1-(5'-Phosphoribosyl)-5-amino-4-imidazolecarboxamide. 1-(5'-Phosphoribosyl)-5-amino-4-(N-succinocarboxamide)-imidazole <=> Fumarate + 1-(5'-Phosphoribosyl)-5-amino-4-imidazolecarboxamide (R04559, EC 4.3.2.2). Catalysed by adenylosuccinate lyase: 130994661, 131025582.
- 1-(5'-Phosphoribosyl)-5-amino-4-imidazolecarboxamide <=> 1-(5'-Phosphoribosyl)-5-formamido-4-imidazolecarboxamide. 10-Formyltetrahydrofolate + 1-(5'-Phosphoribosyl)-5-amino-4-imidazolecarboxamide <=> Tetrahydrofolate + 1-(5'-Phosphoribosyl)-5-formamido-4-imidazolecarboxamide (R04560, EC 2.1.2.3). Catalysed by phosphoribosylaminoimidazolecarboxamide formyltransferase / IMP cyclohydrolase: 131000344.
- (2S,3S)-3-Hydroxy-2-methylbutanoyl-CoA <=> 2-Methylbut-2-enoyl-CoA. (2S,3S)-3-Hydroxy-2-methylbutanoyl-CoA <=> 2-Methylbut-2-enoyl-CoA + H2O (R04204, EC 4.2.1.17). Catalysed by enoyl-CoA hydratase: 131024248.
- (-)-Jasmonic acid <=> Methyl jasmonate. S-Adenosyl-L-methionine + (-)-Jasmonic acid <=> S-Adenosyl-L-homocysteine + Methyl jasmonate (R05759, EC 2.1.1.141). Catalysed by jasmonate O-methyltransferase: 131010510.
- Divinyl chlorophyllide a <=> Chlorophyllide. Divinyl chlorophyllide a + NADPH + H+ <=> Chlorophyllide + NADP+ (R06272, EC 1.3.1.75). Catalysed by divinyl chlorophyllide a 8-vinyl-reductase: 130991651.
- Protochlorophyllide <=> Divinylprotochlorophyllide. Divinylprotochlorophyllide + NADPH + H+ <=> Protochlorophyllide + NADP+ (R06896, EC 1.3.1.75). Catalysed by divinyl chlorophyllide a 8-vinyl-reductase: 130991651.
- Chlorophyllide <=> Chlorophyll a. Chlorophyll a + H2O <=> Chlorophyllide + Phytol (R05618, EC 3.1.1.14). Catalysed by chlorophyllase: 130992773.
- Chlorophyllide <=> Chlorophyll a. Chlorophyllide + Phytyl diphosphate <=> Chlorophyll a + Diphosphate (R06284, EC 2.5.1.62). Catalysed by chlorophyll/bacteriochlorophyll a synthase: 131002620.
- Chlorophyllide b <=> Chlorophyll b. Chlorophyllide b + Phytyl diphosphate <=> Chlorophyll b + Diphosphate (R09067, EC 2.5.1.62). Catalysed by chlorophyll/bacteriochlorophyll a synthase: 131002620.
- 7(1)-Hydroxychlorophyll a <=> Chlorophyll a. 7(1)-Hydroxychlorophyll a + 2 Reduced ferredoxin + 2 H+ <=> Chlorophyll a + 2 Oxidized ferredoxin + H2O (R09071, EC 1.17.7.2). Catalysed by 7-hydroxymethyl chlorophyll a reductase: 130991832.
- Chlorophyllide b <=> Chlorophyll b. Chlorophyll b + H2O <=> Chlorophyllide b + Phytol (R09068, EC 3.1.1.14). Catalysed by chlorophyllase: 130992773.
- Pheophorbide a <=> Red chlorophyll catabolite. Pheophorbide a + 2 Reduced ferredoxin + 2 H+ + Oxygen <=> Red chlorophyll catabolite + 2 Oxidized ferredoxin (R08921, EC 1.14.15.17). Catalysed by pheophorbide a oxygenase: 131020025.
- Bacteriochlorophyllide a <=> Geranylgeranyl bacteriochlorophyllide a. Geranylgeranyl diphosphate + Bacteriochlorophyllide a <=> Geranylgeranyl bacteriochlorophyllide a + Diphosphate (R11514, EC 2.5.1.133). Catalysed by chlorophyll/bacteriochlorophyll a synthase: 131002620.
- Cyanidin <=> Leucocyanidin. Cyanidin + Succinate + CO2 + 2 H2O <=> Leucocyanidin + 2-Oxoglutarate + Oxygen + H+ (R05036, EC 1.14.20.4). Catalysed by anthocyanidin synthase: 130994631.
- Leucocyanidin <=> Taxifolin. Leucocyanidin + NADP+ <=> Taxifolin + NADPH + H+ (R03636, EC 1.1.1.219). Catalysed by bifunctional dihydroflavonol 4-reductase/flavanone 4-reductase: 131004645.
- Leucocyanidin <=> Taxifolin. Leucocyanidin + 2-Oxoglutarate + Oxygen <=> Taxifolin + Succinate + CO2 + H2O (R05723, EC 1.14.20.4). Catalysed by anthocyanidin synthase: 130994631.
- Cyanidin <=> Cyanidin 3-O-glucoside. Cyanidin + UDP-glucose <=> Cyanidin 3-O-glucoside + UDP (R06535, EC 2.4.1.115). Catalysed by anthocyanidin 3-O-glucosyltransferase: 131003928.
- Cyanidin 3-O-glucoside <=> Cyanidin 3-O-(6-O-p-coumaroyl)glucoside. Cyanidin 3-O-glucoside + p-Coumaroyl-CoA <=> Cyanidin 3-O-(6-O-p-coumaroyl)glucoside + CoA (R06544, EC 2.3.1.215). Catalysed by anthocyanidin 3-O-glucoside 6''-O-acyltransferase: 131012594, 131012595, 131012596.
- Delphinidin <=> Leucodelphinidin. Delphinidin + Succinate + CO2 + 2 H2O <=> Leucodelphinidin + 2-Oxoglutarate + Oxygen + H+ (R05037, EC 1.14.20.4). Catalysed by anthocyanidin synthase: 130994631.
- Leucodelphinidin <=> Dihydromyricetin. Leucodelphinidin + NADP+ <=> Dihydromyricetin + NADPH + H+ (R05038, EC 1.1.1.219). Catalysed by bifunctional dihydroflavonol 4-reductase/flavanone 4-reductase: 131004645.
- Delphinidin <=> Delphinidin 3-O-glucoside. Delphinidin + UDP-glucose <=> Delphinidin 3-O-glucoside + UDP (R06536, EC 2.4.1.115). Catalysed by anthocyanidin 3-O-glucosyltransferase: 131003928.
- Lathosterol <=> 7-Dehydrocholesterol. Lathosterol + 2 Ferrocytochrome b5 + Oxygen + 2 H+ <=> 7-Dehydrocholesterol + 2 Ferricytochrome b5 + 2 H2O (R07215, EC 1.14.19.20). Catalysed by Delta7-sterol 5-desaturase: 131001653.
- 1,7-Dimethylxanthine <=> 1,7-Dimethyluric acid. 1,7-Dimethylxanthine + Oxygen + H2O <=> 1,7-Dimethyluric acid + Hydrogen peroxide (R07977, EC 1.17.3.2). Catalysed by xanthine dehydrogenase/oxidase: 131015788.
- Long-chain aldehyde <=> Alkane. Long-chain aldehyde <=> Alkane + CO (R09466, EC 4.1.99.5). Catalysed by aldehyde decarbonylase: 131015843, 131022146, 131022147, 131022151.
- (2E,6E)-Farnesol <=> 2-trans,6-trans-Farnesal. (2E,6E)-Farnesol + NAD+ <=> 2-trans,6-trans-Farnesal + NADH + H+ (R10412, EC 1.1.1.354). Catalysed by NAD+-dependent farnesol dehydrogenase: 131010859.
- Very-long-chain (3R)-3-hydroxyacyl-CoA <=> Very-long-chain 3-oxoacyl-CoA. Very-long-chain (3R)-3-hydroxyacyl-CoA + NADP+ <=> Very-long-chain 3-oxoacyl-CoA + NADPH + H+ (R10826, EC 1.1.1.330). Catalysed by 17beta-estradiol 17-dehydrogenase / very-long-chain 3-oxoacyl-CoA reductase: 130995542.
- Very-long-chain (3R)-3-hydroxyacyl-CoA <=> Very-long-chain trans-2,3-dehydroacyl-CoA. Very-long-chain (3R)-3-hydroxyacyl-CoA <=> Very-long-chain trans-2,3-dehydroacyl-CoA + H2O (R10827, EC 4.2.1.134). Catalysed by very-long-chain (3R)-3-hydroxyacyl-CoA dehydratase: 131000742, 131000754.
- Very-long-chain trans-2,3-dehydroacyl-CoA <=> Very-long-chain acyl-CoA. Very-long-chain acyl-CoA + NADP+ <=> Very-long-chain trans-2,3-dehydroacyl-CoA + NADPH + H+ (R10828, EC 1.3.1.93). Catalysed by very-long-chain enoyl-CoA reductase: 131005962.
- Dihydro-4-coumaroyl-CoA <=> Phloretin. Dihydro-4-coumaroyl-CoA + 3 Malonyl-CoA <=> Phloretin + 4 CoA + 3 CO2 (R12117, EC 2.3.1.74). Catalysed by chalcone synthase: 130991858, 130999726, 130999730.
- 9-Hydroxy-12-oxo-10(E),15(Z)-octadecadienoic acid <=> 9-Hydroxy-12-oxo-15(Z)-octadecenoic acid. 9-Hydroxy-12-oxo-10(E),15(Z)-octadecadienoic acid + NADPH + H+ <=> 9-Hydroxy-12-oxo-15(Z)-octadecenoic acid + NADP+ (R12141, EC 1.3.1.-). Catalysed by chloroplastic oxoene reductase: 131026653.
- Abieta-8,11,13-triene <=> Ferruginol. Abieta-8,11,13-triene + [Reduced NADPH---hemoprotein reductase] + Oxygen <=> Ferruginol + [Oxidized NADPH---hemoprotein reductase] + H2O (R12652, EC 1.14.14.175). Catalysed by ferruginol synthase: 130991308, 130991309, 130991327, 130998360, 131000178, 131000189, 131015108, 131015112, 131015113, 131015954, 131020581, 131020582.
- Ferruginol <=> 11-Hydroxyferruginol. Ferruginol + [Reduced NADPH---hemoprotein reductase] + Oxygen <=> 11-Hydroxyferruginol + [Oxidized NADPH---hemoprotein reductase] + H2O (R11951, EC 1.14.14.60). Catalysed by ferruginol monooxygenase / sugiol synthase: 131015109, 131015114.
- 11-Hydroxyferruginol <=> 11-Hydroxysugiol. 11-Hydroxyferruginol + 2 [Reduced NADPH---hemoprotein reductase] + 2 Oxygen <=> 11-Hydroxysugiol + 2 [Oxidized NADPH---hemoprotein reductase] + 3 H2O (R11990, EC 1.14.14.65). Catalysed by ferruginol monooxygenase / sugiol synthase: 131015109, 131015114.
- 11-Hydroxysugiol <=> 11,20-Dihydroxysugiol. 11-Hydroxysugiol + [Reduced NADPH---hemoprotein reductase] + Oxygen <=> 11,20-Dihydroxysugiol + [Oxidized NADPH---hemoprotein reductase] + H2O (R11979, EC 1.14.14.67). Catalysed by 11-hydroxysugiol 20-monooxygenase: 131020584.
- Ferruginol <=> Sugiol. Ferruginol + 2 [Reduced NADPH---hemoprotein reductase] + 2 Oxygen <=> Sugiol + 2 [Oxidized NADPH---hemoprotein reductase] + 3 H2O (R11977, EC 1.14.14.65). Catalysed by ferruginol monooxygenase / sugiol synthase: 131015109, 131015114.
- Sugiol <=> 11-Hydroxysugiol. Sugiol + [Reduced NADPH---hemoprotein reductase] + Oxygen <=> 11-Hydroxysugiol + [Oxidized NADPH---hemoprotein reductase] + H2O (R11988, EC 1.14.14.60). Catalysed by ferruginol monooxygenase / sugiol synthase: 131015109, 131015114.
- UDP-glucose <=> D-Glucose 1-phosphate. UDP-glucose + H2O <=> UMP + D-Glucose 1-phosphate (R00287, EC 3.6.1.9). Catalysed by ectonucleotide pyrophosphatase/phosphodiesterase family member 1/3: 130986415, 131004899.
- UDP-glucose <=> D-Glucose 1-phosphate. UTP + D-Glucose 1-phosphate <=> Diphosphate + UDP-glucose (R00289, EC 2.7.7.64, 2.7.7.9). Catalysed by UTP--glucose-1-phosphate uridylyltransferase: 131022171; UDP-sugar pyrophosphorylase: 131011810.
- D-Fructose <=> D-Fructose 6-phosphate. ATP + D-Fructose <=> ADP + D-Fructose 6-phosphate (R00760, EC 2.7.1.1). Catalysed by hexokinase: 131001790, 131007101, 131007136, 131011081, 131013177.
- UDP-glucose <=> Sucrose 6'-phosphate. UDP-glucose + D-Fructose 6-phosphate <=> UDP + Sucrose 6'-phosphate (R00766, EC 2.4.1.14). Catalysed by sucrose-phosphate synthase: 130989159.
- Sucrose <=> D-Fructose. Sucrose + H2O <=> D-Fructose + D-Glucose (R00801, EC 3.2.1.20, 3.2.1.26). Catalysed by alpha-glucosidase: 131026341, 131026345; beta-fructofuranosidase: 130993574, 131014411.
- Sucrose <=> UDP-glucose. UDP-glucose + D-Fructose <=> UDP + Sucrose (R00806, EC 2.4.1.13). Catalysed by sucrose synthase: 131007293.
- UDP-glucose <=> alpha,alpha'-Trehalose 6-phosphate. UDP-glucose + alpha-D-Glucose 6-phosphate <=> UDP + alpha,alpha'-Trehalose 6-phosphate (R02737, EC 2.4.1.15). Catalysed by trehalose 6-phosphate synthase/phosphatase: 130985233, 130987631, 130996259.
- alpha,alpha'-Trehalose 6-phosphate <=> alpha,alpha-Trehalose. alpha,alpha'-Trehalose 6-phosphate + H2O <=> alpha,alpha-Trehalose + Orthophosphate (R02778, EC 3.1.3.12). Catalysed by trehalose 6-phosphate phosphatase: 131001408, 131025376; trehalose 6-phosphate synthase/phosphatase: 130985233, 130987631, 130996259.
- Links UDP-glucose and UDP-6-sulfoquinovose. UDP-glucose + Sulfite <=> UDP-6-sulfoquinovose + H2O (R05775, EC 3.13.1.1). Catalysed by UDP-sulfoquinovose synthase: 131015374.
- (S)-3-Methyl-2-oxopentanoic acid + Enzyme N6-(lipoyl)lysine <=> [Dihydrolipoyllysine-residue (2-methylpropanoyl)transferase] S-(2-methylbutanoyl)dihydrolipoyllysine + CO2 (R04225, EC 1.2.4.4). Catalysed by 2-oxoisovalerate dehydrogenase E1 component subunit beta: 130992633.
- Prephytoene diphosphate <=> all-trans-Phytoene + Diphosphate (R07270, EC 2.5.1.32). Catalysed by 15-cis-phytoene synthase: 131003112.
- Episterol + 2 Ferrocytochrome b5 + Oxygen + 2 H+ <=> 5,7,24(28)-Ergostatrienol + 2 Ferricytochrome b5 + 2 H2O (R07505). Catalysed by Delta7-sterol 5-desaturase: 131001653.
- Enzyme N6-(dihydrolipoyl)lysine + NAD+ <=> Enzyme N6-(lipoyl)lysine + NADH + H+ (R07618, EC 1.8.1.4). Catalysed by dihydrolipoyl dehydrogenase: 130997493, 131003128, 131021055, 131021059.

Other genes on the map
- 130991607: pyruvate, phosphate dikinase 2 isoform X1 [K01006; EC 2.7.9.1]
- 130985413: pyruvate decarboxylase 1 [K01568; EC 4.1.1.1]
- 131016511: pyruvate decarboxylase 1-like isoform X1 [K01568; EC 4.1.1.1]
- 131016512: pyruvate decarboxylase 1-like [K01568; EC 4.1.1.1]
- 131000211: N-carbamoylputrescine amidase [K12251; EC 3.5.1.53]
- 130992131: cytochrome P450 734A1-like [K15639; EC 1.14.-.-]
- 130992343: LOW QUALITY PROTEIN: cytochrome P450 734A1-like [K15639; EC 1.14.-.-]

Modules complete in this genome
- Lysine biosynthesis, DAP aminotransferase pathway, aspartate => lysine (M00527)
- Tocopherol/tocotorienol biosynthesis, homogentisate + phytyl/geranylgeranyl-PP => tocopherol/tocotorienol (M00112)
- Jasmonic acid biosynthesis (M00113)
- Valine/isoleucine biosynthesis, pyruvate => valine / 2-oxobutanoate => isoleucine (M00019)
- Cysteine biosynthesis, serine => cysteine (M00021)
- Shikimate pathway, phosphoenolpyruvate + erythrose-4P => chorismate (M00022)
- Tryptophan biosynthesis, chorismate => tryptophan (M00023)
- Riboflavin biosynthesis, plants and bacteria, GTP => riboflavin/FMN/FAD (M00125)
- Ethylene biosynthesis, methionine => ethylene (M00368)
- C10-C20 isoprenoid biosynthesis, bacteria (M00364)
- C10-C20 isoprenoid biosynthesis, plants (M00366)
- Flavanone biosynthesis, phenylalanine => naringenin (M00137)
- Flavonoid biosynthesis, naringenin => pelargonidin (M00138)
- Monolignol biosynthesis, phenylalanine/tyrosine => monolignol (M00039)
- Glyoxylate cycle (M00012)
- Heme biosynthesis, plants and bacteria, glutamate => heme (M00121)
- C5 isoprenoid biosynthesis, mevalonate pathway (M00095)
- C5 isoprenoid biosynthesis, non-mevalonate pathway (M00096)
- Photorespiration (M00532)
- Leucine biosynthesis, 2-oxoisovalerate => 2-oxoisocaproate (M00432)
- Phytosterol biosynthesis, squalene 2,3-epoxide => campesterol/sitosterol (M00917)
- Gibberellin A4/A1 biosynthesis, plants, GA12/GA53 => GA4/GA1 (M00928)
- Lutein biosynthesis, plants, lycopene => lutein (M01040)
- Xanthophyll cycle (M01046)
- Zeaxanthin biosynthesis, lycopene => beta-carotene => zeaxanthin (M01045)

Related pathways
- Glycolysis / Gluconeogenesis; Citrate cycle (TCA cycle); Pentose phosphate pathway; Ascorbate and aldarate metabolism; Cutin, suberine and wax biosynthesis; Steroid biosynthesis; Ubiquinone and other terpenoid-quinone biosynthesis; Arginine biosynthesis; Purine metabolism; Caffeine metabolism; Alanine, aspartate and glutamate metabolism; Glycine, serine and threonine metabolism; Monobactam biosynthesis; Cysteine and methionine metabolism; Valine, leucine and isoleucine degradation; Valine, leucine and isoleucine biosynthesis; Lysine biosynthesis; Histidine metabolism; Tryptophan metabolism; Phenylalanine, tyrosine and tryptophan biosynthesis; Phosphonate and phosphinate metabolism; Cyanoamino acid metabolism; Starch and sucrose metabolism; Glycerophospholipid metabolism; alpha-Linolenic acid metabolism; Glyoxylate and dicarboxylate metabolism; Butanoate metabolism; Riboflavin metabolism; Pantothenate and CoA biosynthesis; Porphyrin metabolism; Terpenoid backbone biosynthesis; Indole alkaloid biosynthesis; Monoterpenoid biosynthesis; Diterpenoid biosynthesis; Brassinosteroid biosynthesis; Carotenoid biosynthesis; Zeatin biosynthesis; Sesquiterpenoid and triterpenoid biosynthesis; Phenylpropanoid biosynthesis; Flavonoid biosynthesis; Anthocyanin biosynthesis; Isoflavonoid biosynthesis; Flavone and flavonol biosynthesis; Stilbenoid, diarylheptanoid and gingerol biosynthesis; Isoquinoline alkaloid biosynthesis; Tropane, piperidine and pyridine alkaloid biosynthesis; Betalain biosynthesis; Glucosinolate biosynthesis; Biosynthesis of various plant secondary metabolites
